AGORA2 Neisseria sicca C2010005502: Starch and sucrose metabolism
Organism: Neisseria sicca C2010005502
5 reactions and 2 genes.
Reactions are grouped by the subsystem they have in other AGORA2 strains.

1. beta-fructofuranosidase, EC 3.2.1.26
   H2O + Sucrose 6-phosphate -> D-Fructose + D-Glucose 6-phosphate  (cytoplasm)

2. glycogen phosphorylase
   Glycogen + phosphate -> D-Glucose 1-phosphate  (cytoplasm)
   Genes: DBZ16_RS00580

3. maltose-6-phosphate hydrolase, EC 3.2.1.122
   H2O + Maltose 6-phosphate -> D-Glucose 6-phosphate + D-glucose  (cytoplasm)

4. Maltose phosphorylase, EC 2.4.1.8
   Maltose + phosphate <-> beta D-Glucose 1-phosphate + D-glucose  (cytoplasm)
   Genes: DBZ16_RS03425 and DBZ16_RS03425

5. alpha,alpha-Trehalose:orthophosphate beta-D-glucosyltransferase, EC 2.4.1.64
   phosphate + Trehalose <-> beta D-Glucose 1-phosphate + D-glucose  (cytoplasm)
   Genes: DBZ16_RS03425 and DBZ16_RS03425

Genes: DBZ16_RS00580, DBZ16_RS03425